Metabolic pathways - Streptomyces californicus (part 9 of 9)
KEGG pathway scal01100
Organism: Streptomyces californicus (Prokaryotes > Bacteria > Actinomycetota > Streptomyces)
The steps and any description are KEGG's general ones. This genome's genes are matched to them by orthology.
Only part of this genome's gene assignments is listed here.

Further reactions
  Acyl-[acyl-carrier protein] <=> trans-2,3-Dehydroacyl-[acyl-carrier protein]. Acyl-[acyl-carrier protein] + NADP+ <=> trans-2,3-Dehydroacyl-[acyl-carrier protein] + NADPH + H+ (R01404, EC 1.3.1.104). Catalysed by enoyl-[acyl-carrier protein] reductase III: I6J39_30650.
  5-Methylcytosine <=> Thymine. 5-Methylcytosine + H2O <=> Thymine + Ammonia (R01411, EC 3.5.4.1). Catalysed by cytosine/creatinine deaminase: I6J39_21235.
  D-Xylose <=> D-Xylulose (R01432, EC 5.3.1.5). Catalysed by xylose isomerase: xylA.
  Cob(I)alamin <=> Cobamide coenzyme. ATP + Cob(I)alamin <=> Triphosphate + Cobamide coenzyme (R01492, EC 2.5.1.17). Catalysed by cob(I)alamin adenosyltransferase: I6J39_24950; cob(I)alamin adenosyltransferase: cobO.
  Deoxycytidine <=> dCMP. dCMP + H2O <=> Deoxycytidine + Orthophosphate (R01664, EC 3.1.3.5). Catalysed by 5'-nucleotidase: I6J39_18710; 5'-nucleotidase: I6J39_11505.
  Pyridoxal <=> Pyridoxine. Pyridoxine + NADP+ <=> Pyridoxal + NADPH + H+ (R01708, EC 1.1.1.65). Catalysed by pyridoxine 4-dehydrogenase: I6J39_09110.
  Pyridoxal <=> Pyridoxamine. Pyridoxamine + H2O + Oxygen <=> Pyridoxal + Ammonia + Hydrogen peroxide (R01710, EC 1.4.3.5). Catalysed by pyridoxamine 5'-phosphate oxidase: pdxH, I6J39_20605.
  Pyridoxal <=> Pyridoxine. Pyridoxine + Oxygen <=> Pyridoxal + Hydrogen peroxide (R01711, EC 1.4.3.5). Catalysed by pyridoxamine 5'-phosphate oxidase: pdxH, I6J39_20605.
  (R)-S-Lactoylglutathione <=> (R)-Lactate. (R)-S-Lactoylglutathione + H2O <=> Glutathione + (R)-Lactate (R01736, EC 3.1.2.6). Catalysed by hydroxyacylglutathione hydrolase: I6J39_04640, I6J39_18415.
  O-Acetyl-L-homoserine <=> L-Homoserine. Acetyl-CoA + L-Homoserine <=> CoA + O-Acetyl-L-homoserine (R01776, EC 2.3.1.31). Catalysed by homoserine O-acetyltransferase/O-succinyltransferase: I6J39_01540.
  O-Acetyl-L-homoserine <=> L-Homocysteine. O-Acetyl-L-homoserine + Thiosulfate + Thioredoxin + H+ <=> L-Homocysteine + Sulfite + Thioredoxin disulfide + Acetate (R02026). Catalysed by cystathionine gamma-synthase: I6J39_22745; O-acetylhomoserine (thiol)-lyase: I6J39_01535.
  Imidazole-4-acetaldehyde <=> Imidazole-4-acetate. Imidazole-4-acetaldehyde + NAD+ + H2O <=> Imidazole-4-acetate + NADH + H+ (R04065, EC 1.2.1.3). Catalysed by aldehyde dehydrogenase (NAD+): I6J39_04430, I6J39_05670, I6J39_08725, I6J39_19450, I6J39_22580.
  Mannitol <=> D-Mannitol 1-phosphate. D-Mannitol 1-phosphate + H2O <=> Mannitol + Orthophosphate (R02167, EC 3.1.3.22). Catalysed by mannitol-1-/sugar-/sorbitol-6-phosphatase: I6J39_08800.
  Nicotinamide-beta-riboside <=> Nicotinamide. Nicotinamide-beta-riboside + Orthophosphate <=> Nicotinamide + alpha-D-Ribose 1-phosphate (R02294, EC 2.4.2.1). Catalysed by purine-nucleoside phosphorylase: I6J39_22600.
  Nicotinamide-beta-riboside <=> Nicotinamide D-ribonucleotide. Nicotinamide D-ribonucleotide + H2O <=> Nicotinamide-beta-riboside + Orthophosphate (R02323, EC 3.1.3.5). Catalysed by 5'-nucleotidase: I6J39_18710; 5'-nucleotidase: I6J39_11505.
  Nicotinamide D-ribonucleotide <=> NAD+. NAD+ + H2O <=> AMP + Nicotinamide D-ribonucleotide (R00103, EC 3.6.1.22). Catalysed by NAD+ diphosphatase: nudC.
  Nicotinamide D-ribonucleotide <=> NAD+. ATP + Nicotinamide D-ribonucleotide <=> Diphosphate + NAD+ (R00137, EC 2.7.7.1, 2.7.7.18). Catalysed by nicotinate-nucleotide adenylyltransferase: I6J39_10150; HTH-type transcriptional regulator, transcriptional repressor of NAD biosynthesis genes: I6J39_06005.
  Nicotinamide D-ribonucleotide <=> Nicotinate D-ribonucleotide. Nicotinamide D-ribonucleotide + H2O <=> Nicotinate D-ribonucleotide + Ammonia (R02322, EC 3.5.1.42). Catalysed by nicotinamide-nucleotide amidase: I6J39_27095.
  Nicotinamide-beta-riboside <=> Nicotinamide D-ribonucleotide. ATP + Nicotinamide-beta-riboside <=> ADP + Nicotinamide D-ribonucleotide (R02324, EC 2.7.1.22). Catalysed by HTH-type transcriptional regulator, transcriptional repressor of NAD biosynthesis genes: I6J39_06005.
  Deoxycytidine <=> Deoxyuridine. Deoxycytidine + H2O <=> Deoxyuridine + Ammonia (R02485, EC 3.5.4.5). Catalysed by cytidine deaminase: I6J39_22465.
  Deoxyuridine <=> dUMP. ATP + Deoxyuridine <=> ADP + dUMP (R02099, EC 2.7.1.21). Catalysed by thymidine kinase: I6J39_27485.
  Deoxyuridine <=> dUMP. dUMP + H2O <=> Deoxyuridine + Orthophosphate (R02102, EC 3.1.3.5). Catalysed by 5'-nucleotidase: I6J39_18710; 5'-nucleotidase: I6J39_11505.
  Deoxyuridine <=> Uracil. Deoxyuridine + Orthophosphate <=> Uracil + 2-Deoxy-D-ribose 1-phosphate (R02484, EC 2.4.2.4, 2.4.2.1). Catalysed by thymidine phosphorylase: I6J39_22470; purine-nucleoside phosphorylase: I6J39_22600.
  beta-D-Fructose 6-phosphate <=> alpha-D-Glucose 6-phosphate. alpha-D-Glucose 6-phosphate <=> beta-D-Fructose 6-phosphate (R02740, EC 5.3.1.9). Catalysed by glucose-6-phosphate isomerase: pgi.
  2-Deoxy-D-ribose 5-phosphate <=> D-Glyceraldehyde 3-phosphate. 2-Deoxy-D-ribose 5-phosphate <=> D-Glyceraldehyde 3-phosphate + Acetaldehyde (R01066, EC 4.1.2.4). Catalysed by deoxyribose-phosphate aldolase: deoC (I6J39_22585).
  2-Deoxy-D-ribose 5-phosphate <=> Deoxyribose. 2-Deoxy-D-ribose 5-phosphate + ADP <=> Deoxyribose + ATP (R02750, EC 2.7.1.15). Catalysed by ribokinase: rbsK, I6J39_30740.
  3-Oxoacyl-[acyl-carrier protein] <=> (3R)-3-Hydroxyacyl-[acyl-carrier protein]. (3R)-3-Hydroxyacyl-[acyl-carrier protein] + NADP+ <=> 3-Oxoacyl-[acyl-carrier protein] + NADPH + H+ (R02767, EC 1.1.1.100). Catalysed by 3-oxoacyl-[acyl-carrier protein] reductase: fabG, I6J39_06345, I6J39_07170, I6J39_09865, I6J39_09870, I6J39_14050, I6J39_14320, I6J39_27115, I6J39_29435, I6J39_29715, I6J39_30035.
  (3R)-3-Hydroxyacyl-[acyl-carrier protein] <=> trans-2,3-Dehydroacyl-[acyl-carrier protein]. (3R)-3-Hydroxyacyl-[acyl-carrier protein] <=> trans-2,3-Dehydroacyl-[acyl-carrier protein] + H2O (R10208, EC 4.2.1.59). Catalysed by 3-hydroxyacyl-[acyl-carrier-protein] dehydratase: I6J39_30685, I6J39_30690.
  UDP-N-acetylmuramoyl-L-alanine <=> UDP-N-acetylmuramoyl-L-alanyl-D-glutamate. ATP + UDP-N-acetylmuramoyl-L-alanine + D-Glutamate <=> ADP + Orthophosphate + UDP-N-acetylmuramoyl-L-alanyl-D-glutamate (R02783, EC 6.3.2.9). Catalysed by UDP-N-acetylmuramoylalanine--D-glutamate ligase: I6J39_07525.
  UDP-N-acetylmuramoyl-L-alanyl-gamma-D-glutamyl-L-lysine <=> UDPMurNAc(oyl-L-Ala-D-gamma-Glu-L-Lys-D-Ala-D-Ala). ATP + UDP-N-acetylmuramoyl-L-alanyl-gamma-D-glutamyl-L-lysine + D-Alanyl-D-alanine <=> ADP + Orthophosphate + UDPMurNAc(oyl-L-Ala-D-gamma-Glu-L-Lys-D-Ala-D-Ala) (R04573, EC 6.3.2.10). Catalysed by UDP-N-acetylmuramoyl-tripeptide--D-alanyl-D-alanine ligase: murF.
  UDPMurNAc(oyl-L-Ala-D-gamma-Glu-L-Lys-D-Ala-D-Ala) <=> MurAc(oyl-L-Ala-D-gamma-Glu-L-Lys-D-Ala-D-Ala)-diphospho-undecaprenol. UDPMurNAc(oyl-L-Ala-D-gamma-Glu-L-Lys-D-Ala-D-Ala) + di-trans,poly-cis-Undecaprenyl phosphate <=> UMP + MurAc(oyl-L-Ala-D-gamma-Glu-L-Lys-D-Ala-D-Ala)-diphospho-undecaprenol (R05629, EC 2.7.8.13). Catalysed by phospho-N-acetylmuramoyl-pentapeptide-transferase: I6J39_07530.
  MurAc(oyl-L-Ala-D-gamma-Glu-L-Lys-D-Ala-D-Ala)-diphospho-undecaprenol <=> Undecaprenyl-diphospho-N-acetylmuramoyl-(N-acetylglucosamine)-L-alanyl-gamma-D-glutamyl-L-lysyl-D-alanyl-D-alanine. MurAc(oyl-L-Ala-D-gamma-Glu-L-Lys-D-Ala-D-Ala)-diphospho-undecaprenol + UDP-N-acetyl-alpha-D-glucosamine <=> Undecaprenyl-diphospho-N-acetylmuramoyl-(N-acetylglucosamine)-L-alanyl-gamma-D-glutamyl-L-lysyl-D-alanyl-D-alanine + UDP (R05662, EC 2.4.1.227). Catalysed by UDP-N-acetylglucosamine--N-acetylmuramyl-(pentapeptide) pyrophosphoryl-undecaprenol N-acetylglucosamine transferase: murG.
  Undecaprenyl-diphospho-N-acetylmuramoyl-(N-acetylglucosamine)-L-alanyl-gamma-D-glutamyl-L-lysyl-D-alanyl-D-alanine <=> Undecaprenyl-diphospho-N-acetylmuramoyl-(N-acetylglucosamine)-L-alanyl-D-isoglutaminyl-L-lysyl-D-alanyl-D-alanine. ATP + Undecaprenyl-diphospho-N-acetylmuramoyl-(N-acetylglucosamine)-L-alanyl-gamma-D-glutamyl-L-lysyl-D-alanyl-D-alanine + Ammonia <=> ADP + Orthophosphate + Undecaprenyl-diphospho-N-acetylmuramoyl-(N-acetylglucosamine)-L-alanyl-D-isoglutaminyl-L-lysyl-D-alanyl-D-alanine (R05030, EC 6.3.5.13). Catalysed by lipid II isoglutaminyl synthase (glutamine-hydrolysing): I6J39_03185; lipid II isoglutaminyl synthase (glutamine-hydrolysing): I6J39_03180.
  XTP <=> Xanthosine 5'-phosphate. XTP + H2O <=> Xanthosine 5'-phosphate + Diphosphate (R02720, EC 3.6.1.66). Catalysed by XTP/dITP diphosphohydrolase: rdgB.
  Pantetheine <=> Pantetheine 4'-phosphate. ATP + Pantetheine <=> ADP + Pantetheine 4'-phosphate (R02971, EC 2.7.1.33). Catalysed by type I pantothenate kinase: I6J39_21660; type III pantothenate kinase: I6J39_19665.
  UDP-N-acetylmuramoyl-L-alanine <=> UDP-N-acetylmuramate. ATP + UDP-N-acetylmuramate + L-Alanine <=> ADP + Orthophosphate + UDP-N-acetylmuramoyl-L-alanine (R03193, EC 6.3.2.8). Catalysed by UDP-N-acetylmuramate--alanine ligase: I6J39_28555.
  O-Acetyl-L-homoserine <=> L-Cystathionine. O-Acetyl-L-homoserine + L-Cysteine <=> L-Cystathionine + Acetate (R03217, EC 2.5.1.48). Catalysed by cystathionine gamma-synthase: I6J39_22745.
  4-Trimethylammoniobutanal <=> 4-Trimethylammoniobutanoate. 4-Trimethylammoniobutanal + NAD+ + H2O <=> 4-Trimethylammoniobutanoate + NADH + H+ (R03283, EC 1.2.1.3). Catalysed by aldehyde dehydrogenase (NAD+): I6J39_04430, I6J39_05670, I6J39_08725, I6J39_19450, I6J39_22580.
  2-Carboxy-2,5-dihydro-5-oxofuran-2-acetate <=> 2-Oxo-2,3-dihydrofuran-5-acetate. 2-Carboxy-2,5-dihydro-5-oxofuran-2-acetate <=> 2-Oxo-2,3-dihydrofuran-5-acetate + CO2 (R03470, EC 4.1.1.44). Catalysed by 4-carboxymuconolactone decarboxylase: I6J39_02295; 3-oxoadipate enol-lactonase / 4-carboxymuconolactone decarboxylase: I6J39_29505.
  2',3'-Cyclic AMP <=> 3'-AMP. 2',3'-Cyclic AMP + H2O <=> 3'-AMP (R03537, EC 3.1.4.16). Catalysed by 2',3'-cyclic-nucleotide 2'-phosphodiesterase / 3'-nucleotidase: I6J39_07055.
  3'-AMP <=> Adenosine. 3'-AMP + H2O <=> Adenosine + Orthophosphate (R01562, EC 3.1.3.6). Catalysed by 2',3'-cyclic-nucleotide 2'-phosphodiesterase / 3'-nucleotidase: I6J39_07055.
  2',3'-Cyclic UMP <=> 3'-UMP. 2',3'-Cyclic UMP + H2O <=> 3'-UMP (R03538, EC 3.1.4.16). Catalysed by 2',3'-cyclic-nucleotide 2'-phosphodiesterase / 3'-nucleotidase: I6J39_07055.
  3'-UMP <=> Uridine. 3'-UMP + H2O <=> Uridine + Orthophosphate (R01877, EC 3.1.3.6). Catalysed by 2',3'-cyclic-nucleotide 2'-phosphodiesterase / 3'-nucleotidase: I6J39_07055.
  Cyanate <=> Carbamate. Cyanate + H+ + HCO3- <=> CO2 + Carbamate (R03546, EC 4.2.1.104). Catalysed by cyanate lyase: cynS (I6J39_00330).
  Carbamate <=> Carbamoyl phosphate. ATP + Carbamate <=> ADP + Carbamoyl phosphate (R01395, EC 6.3.5.5). Catalysed by carbamoyl-phosphate synthase large subunit: carB; carbamoyl-phosphate synthase small subunit: carA.
  D-Allose 6-phosphate <=> D-Allulose 6-phosphate (R09030, EC 5.3.1.6). Catalysed by ribose 5-phosphate isomerase B: I6J39_10365.
  L-Selenocysteine <=> L-Alanine + Hydrogen selenide. L-Selenocysteine + Reduced acceptor <=> Hydrogen selenide + L-Alanine + Acceptor (R03599, EC 4.4.1.16). Catalysed by cysteine desulfurase / selenocysteine lyase: I6J39_06640.
  5,6-Dihydroxyindole <=> Indole-5,6-quinone. 2 5,6-Dihydroxyindole + Oxygen <=> 2 Indole-5,6-quinone + 2 H2O (R04884, EC 1.14.18.1). Catalysed by tyrosinase: I6J39_22265, I6J39_32740.
  Phylloquinone <=> Phylloquinol. Phylloquinone + NADH + H+ <=> Phylloquinol + NAD+ (R03816, EC 1.6.5.2). Catalysed by NAD(P)H dehydrogenase (quinone): wrbA; NAD(P)H dehydrogenase (quinone): I6J39_21110, I6J39_24430.
  Glutaminyl-tRNA <=> L-Glutamyl-tRNA(Gln). Glutaminyl-tRNA + L-Glutamate + Orthophosphate + ADP <=> L-Glutamyl-tRNA(Gln) + L-Glutamine + ATP + H2O (R03905, EC 6.3.5.7). Catalysed by aspartyl-tRNA(Asn)/glutamyl-tRNA(Gln) amidotransferase subunit A: gatA (I6J39_25655); aspartyl-tRNA(Asn)/glutamyl-tRNA(Gln) amidotransferase subunit B: gatB (I6J39_25665); aspartyl-tRNA(Asn)/glutamyl-tRNA(Gln) amidotransferase subunit C: gatC (I6J39_25650).
  2',3'-Cyclic CMP <=> 3'-CMP. 2',3'-Cyclic CMP + H2O <=> 3'-CMP (R03929, EC 3.1.4.16). Catalysed by 2',3'-cyclic-nucleotide 2'-phosphodiesterase / 3'-nucleotidase: I6J39_07055.
  3'-CMP <=> Cytidine. 3'-CMP + H2O <=> Cytidine + Orthophosphate (R02370, EC 3.1.3.6). Catalysed by 2',3'-cyclic-nucleotide 2'-phosphodiesterase / 3'-nucleotidase: I6J39_07055.
  2-Hydroxyglutarate <=> 2-Hydroxyglutaryl-CoA. Acetyl-CoA + 2-Hydroxyglutarate <=> Acetate + 2-Hydroxyglutaryl-CoA (R04000, EC 2.8.3.12). Catalysed by glutaconate CoA-transferase, subunit A: I6J39_28990; glutaconate CoA-transferase, subunit B: I6J39_28985.
  3-Hydroxyisovaleryl-CoA <=> 3-Methylcrotonyl-CoA. 3-Hydroxyisovaleryl-CoA <=> 3-Methylcrotonyl-CoA + H2O (R04137, EC 4.2.1.17). Catalysed by enoyl-CoA hydratase: I6J39_25340, I6J39_29905; 3-hydroxyacyl-CoA dehydrogenase / enoyl-CoA hydratase / 3-hydroxybutyryl-CoA epimerase: I6J39_29575, I6J39_31240.
  2-Aminoethylphosphonate <=> Phosphonoacetaldehyde. 2-Aminoethylphosphonate + Pyruvate <=> Phosphonoacetaldehyde + L-Alanine (R04152, EC 2.6.1.37). Catalysed by 2-aminoethylphosphonate-pyruvate transaminase: I6J39_33890.
  Globoside <=> alpha-D-Galactosyl-(1->4)-beta-D-galactosyl-(1->4)-beta-D-glucosyl-(1<->1)-ceramide. alpha-D-Galactosyl-(1->4)-beta-D-galactosyl-(1->4)-beta-D-glucosyl-(1<->1)-ceramide + N-Acetyl-D-galactosamine <=> Globoside + H2O (R04184, EC 3.2.1.52). Catalysed by hexosaminidase: I6J39_12060, I6J39_22260.
  (2S,3S)-3-Hydroxy-2-methylbutanoyl-CoA <=> 2-Methylacetoacetyl-CoA. (2S,3S)-3-Hydroxy-2-methylbutanoyl-CoA + NAD+ <=> 2-Methylacetoacetyl-CoA + NADH + H+ (R04203, EC 1.1.1.35). Catalysed by 3-hydroxyacyl-CoA dehydrogenase / enoyl-CoA hydratase / 3-hydroxybutyryl-CoA epimerase: I6J39_29575, I6J39_31240.
  (2S,3S)-3-Hydroxy-2-methylbutanoyl-CoA <=> 2-Methylbut-2-enoyl-CoA. (2S,3S)-3-Hydroxy-2-methylbutanoyl-CoA <=> 2-Methylbut-2-enoyl-CoA + H2O (R04204, EC 4.2.1.17). Catalysed by enoyl-CoA hydratase: I6J39_25340, I6J39_29905; 3-hydroxyacyl-CoA dehydrogenase / enoyl-CoA hydratase / 3-hydroxybutyryl-CoA epimerase: I6J39_29575, I6J39_31240.
  2-Methylbut-2-enoyl-CoA <=> (S)-2-Methylbutanoyl-CoA. (S)-2-Methylbutanoyl-CoA + Acceptor <=> 2-Methylbut-2-enoyl-CoA + Reduced acceptor (R03172, EC 1.3.8.5, 1.3.8.7). Catalysed by acyl-CoA dehydrogenase: I6J39_02575, I6J39_05590; short-chain 2-methylacyl-CoA dehydrogenase: I6J39_11225.
  4-Hydroxyphenylethanol <=> 4-Hydroxyphenylacetaldehyde. 4-Hydroxyphenylethanol + NAD+ <=> 4-Hydroxyphenylacetaldehyde + NADH + H+ (R04304, EC 1.1.1.90). Catalysed by aryl-alcohol dehydrogenase: I6J39_02785.
  O-1-Alk-1-enyl-2-acyl-sn-glycero-3-phosphoethanolamine <=> 1-Alkenyl-2-acylglycerol. O-1-Alk-1-enyl-2-acyl-sn-glycero-3-phosphoethanolamine + H2O <=> 1-Alkenyl-2-acylglycerol + Ethanolamine phosphate (R07381, EC 3.1.4.3). Catalysed by phospholipase C: I6J39_25675, I6J39_31610.
  N-Acetyl-D-galactosaminyl-(N-acetylneuraminyl)-D-galactosyl-D-glucosylceramide <=> GM3. N-Acetyl-D-galactosaminyl-(N-acetylneuraminyl)-D-galactosyl-D-glucosylceramide + H2O <=> GM3 + N-Acetyl-D-galactosamine (R04586, EC 3.2.1.52). Catalysed by hexosaminidase: I6J39_12060, I6J39_22260.
  GM3 <=> Lactosylceramide. Lactosylceramide + N-Acetylneuraminate <=> GM3 + H2O (R03491, EC 3.2.1.18). Catalysed by sialidase-1: I6J39_22385.
  Cortolone <=> Tetrahydrocortisone. Cortolone + NAD+ <=> Tetrahydrocortisone + NADH + H+ (R04831, EC 1.1.1.53). Catalysed by 3alpha(or 20beta)-hydroxysteroid dehydrogenase: I6J39_13960.
  Cortol <=> Urocortisol. Cortol + NAD+ <=> Urocortisol + NADH + H+ (R04834, EC 1.1.1.53). Catalysed by 3alpha(or 20beta)-hydroxysteroid dehydrogenase: I6J39_13960.
  Pregnanediol <=> Pregnanolone. Pregnanediol + NAD+ <=> Pregnanolone + NADH + H+ (R04847, EC 1.1.1.53). Catalysed by 3alpha(or 20beta)-hydroxysteroid dehydrogenase: I6J39_13960.
  3-(3-Hydroxyphenyl)propanoic acid <=> 3-(2,3-Dihydroxyphenyl)propanoate. 3-(3-Hydroxyphenyl)propanoic acid + Oxygen + NADH + H+ <=> 3-(2,3-Dihydroxyphenyl)propanoate + H2O + NAD+ (R06786, EC 1.14.13.127). Catalysed by 3-(3-hydroxy-phenyl)propionate hydroxylase: I6J39_27185.
  Phenylpropanoate <=> cis-3-(Carboxy-ethyl)-3,5-cyclo-hexadiene-1,2-diol. Phenylpropanoate + Oxygen + NADH + H+ <=> cis-3-(Carboxy-ethyl)-3,5-cyclo-hexadiene-1,2-diol + NAD+ (R06782, EC 1.14.12.19). Catalysed by 3-phenylpropionate/trans-cinnamate dioxygenase ferredoxin reductase component: I6J39_07640, I6J39_09455.
  5-Hydroxyindoleacetaldehyde <=> 5-Hydroxyindoleacetate. 5-Hydroxyindoleacetaldehyde + NAD+ + H2O <=> 5-Hydroxyindoleacetate + H+ + NADH (R04903, EC 1.2.1.3). Catalysed by aldehyde dehydrogenase (NAD+): I6J39_04430, I6J39_05670, I6J39_08725, I6J39_19450, I6J39_22580.
  Se-Methyl-L-selenocysteine <=> Methaneselenol. Se-Methyl-L-selenocysteine + H2O <=> Pyruvate + Ammonia + Methaneselenol (R09366, EC 4.4.1.1). Catalysed by cystathionine gamma-lyase: I6J39_17330, I6J39_29825.
  L-Selenocysteine <=> L-Selenocystathionine. O-Phosphorylhomoserine + L-Selenocysteine <=> L-Selenocystathionine + Orthophosphate (R04944, EC 2.5.1.48). Catalysed by cystathionine gamma-synthase: I6J39_22745.
  L-Selenocystathionine <=> Selenohomocysteine. L-Selenocystathionine + H2O <=> Selenohomocysteine + Ammonia + Pyruvate (R04941, EC 4.4.1.13). Catalysed by cysteine-S-conjugate beta-lyase: I6J39_15655.
  Selenohomocysteine <=> L-Selenomethionine. Selenohomocysteine + 5-Methyltetrahydropteroyltri-L-glutamate <=> L-Selenomethionine + Tetrahydropteroyltri-L-glutamate (R09365, EC 2.1.1.13, 2.1.1.14). Catalysed by 5-methyltetrahydrofolate--homocysteine methyltransferase: metH; 5-methyltetrahydropteroyltriglutamate--homocysteine methyltransferase: metE.
  L-Selenomethionine <=> Methaneselenol. L-Selenomethionine + H2O <=> Methaneselenol + Ammonia + 2-Oxobutanoate (R04770, EC 4.4.1.1, 4.4.1.11). Catalysed by cystathionine gamma-lyase: I6J39_17330, I6J39_29825; methionine-gamma-lyase: I6J39_03425.
  L-Selenomethionine <=> Selenomethionyl-tRNA(Met). ATP + L-Selenomethionine + tRNA(Met) <=> AMP + Diphosphate + Selenomethionyl-tRNA(Met) (R04773, EC 6.1.1.10). Catalysed by methionyl-tRNA synthetase: I6J39_15320, I6J39_16255.
  L-Selenocysteine <=> L-Selenocystathionine. O-Succinyl-L-homoserine + L-Selenocysteine <=> L-Selenocystathionine + Succinate (R04946, EC 2.5.1.48). Catalysed by cystathionine gamma-synthase: I6J39_22745.
  GA2 <=> Lactosylceramide. GA2 + H2O <=> Lactosylceramide + N-Acetyl-D-galactosamine (R03492, EC 3.2.1.52). Catalysed by hexosaminidase: I6J39_12060, I6J39_22260.
  2',3'-Cyclic GMP <=> Guanosine 3'-phosphate. 2',3'-Cyclic GMP + H2O <=> Guanosine 3'-phosphate (R05135, EC 3.1.4.16). Catalysed by 2',3'-cyclic-nucleotide 2'-phosphodiesterase / 3'-nucleotidase: I6J39_07055.
  Guanosine 3'-phosphate <=> Guanosine. Guanosine 3'-phosphate + H2O <=> Guanosine + Orthophosphate (R02148, EC 3.1.3.6). Catalysed by 2',3'-cyclic-nucleotide 2'-phosphodiesterase / 3'-nucleotidase: I6J39_07055.
  trans-3-Chloroacrylic acid <=> trans-3-Chloroallyl aldehyde. trans-3-Chloroallyl aldehyde + H2O <=> trans-3-Chloroacrylic acid + 2 H+ (R05237, EC 1.2.1.3). Catalysed by aldehyde dehydrogenase (NAD+): I6J39_04430, I6J39_05670, I6J39_08725, I6J39_19450, I6J39_22580.
  trans-3-Chloroallyl aldehyde <=> trans-3-Chloro-2-propene-1-ol. trans-3-Chloro-2-propene-1-ol + NAD+ <=> trans-3-Chloroallyl aldehyde + NADH + H+ (R05233, EC 1.1.1.1). Catalysed by S-(hydroxymethyl)glutathione dehydrogenase / alcohol dehydrogenase: I6J39_05665, I6J39_08590; alcohol dehydrogenase, propanol-preferring: I6J39_01485, adhP.
  cis-3-Chloroacrylic acid <=> cis-3-Chloroallyl aldehyde. cis-3-Chloroallyl aldehyde + H2O <=> cis-3-Chloroacrylic acid + 2 H+ (R05238, EC 1.2.1.3). Catalysed by aldehyde dehydrogenase (NAD+): I6J39_04430, I6J39_05670, I6J39_08725, I6J39_19450, I6J39_22580.
  cis-3-Chloroallyl aldehyde <=> cis-3-Chloro-2-propene-1-ol. cis-3-Chloro-2-propene-1-ol + NAD+ <=> cis-3-Chloroallyl aldehyde + NADH + H+ (R05234, EC 1.1.1.1). Catalysed by S-(hydroxymethyl)glutathione dehydrogenase / alcohol dehydrogenase: I6J39_05665, I6J39_08590; alcohol dehydrogenase, propanol-preferring: I6J39_01485, adhP.
  Chloroacetic acid <=> Chloroacetaldehyde. Chloroacetaldehyde + NAD+ + H2O <=> Chloroacetic acid + NADH + H+ (R05286, EC 1.2.1.3). Catalysed by aldehyde dehydrogenase (NAD+): I6J39_04430, I6J39_05670, I6J39_08725, I6J39_19450, I6J39_22580.
  Chloroacetic acid <=> Glycolate. Chloroacetic acid + H2O <=> Glycolate + Hydrochloric acid (R05287, EC 3.8.1.2). Catalysed by 2-haloacid dehalogenase: I6J39_32010.
  Cobalt-precorrin 3 <=> Cobalt-precorrin 4. Cobalt-precorrin 3 + S-Adenosyl-L-methionine <=> Cobalt-precorrin 4 + S-Adenosyl-L-homocysteine (R05809, EC 2.1.1.131). Catalysed by precorrin-2 C20-methyltransferase / precorrin-3B C17-methyltransferase: I6J39_18020.
  L-Allothreonine <=> Glycine. L-Allothreonine <=> Glycine + Acetaldehyde (R06171, EC 4.1.2.48). Catalysed by threonine aldolase: I6J39_02145.
  (R)-Lipoate <=> Lipoyl-AMP. ATP + (R)-Lipoate <=> Diphosphate + Lipoyl-AMP (R07770, EC 6.3.1.20). Catalysed by lipoate---protein ligase: I6J39_29895.
  1D-chiro-Inositol <=> 1-Keto-D-chiro-inositol. 1D-chiro-Inositol + NAD+ <=> 1-Keto-D-chiro-inositol + NADH + H+ (R09951, EC 1.1.1.369). Catalysed by myo-inositol 2-dehydrogenase / D-chiro-inositol 1-dehydrogenase: I6J39_29470.
  Linamarin <=> Acetone cyanohydrin. Linamarin + H2O <=> Acetone cyanohydrin + beta-D-Glucose (R10040, EC 3.2.1.21). Catalysed by beta-glucosidase: I6J39_20100, I6J39_25830; beta-glucosidase: I6J39_11315, I6J39_14815, I6J39_28710.
  (S)-2-Aminobutanoate <=> 2-Oxobutanoate. (S)-2-Aminobutanoate + 2-Oxoglutarate <=> 2-Oxobutanoate + L-Glutamate (R10991, EC 2.6.1.42). Catalysed by branched-chain amino acid aminotransferase: I6J39_04830, I6J39_25805.
  (S)-2-Aminobutanoate <=> gamma-L-Glutamyl-L-2-aminobutyrate. ATP + L-Glutamate + (S)-2-Aminobutanoate <=> ADP + Orthophosphate + gamma-L-Glutamyl-L-2-aminobutyrate (R10993, EC 6.3.2.2). Catalysed by glutamate---cysteine ligase: egtA.
  (R)-Lipoate <=> Enzyme N6-(lipoyl)lysine. ATP + (R)-Lipoate + [Lipoyl-carrier protein]-L-lysine <=> Protein N6-(lipoyl)lysine + AMP + Diphosphate (R11143, EC 6.3.1.20). Catalysed by lipoate---protein ligase: I6J39_29895.
  (R)-Lipoate <=> Lipoylprotein. ATP + (R)-Lipoate + Glycine cleavage system H <=> Lipoylprotein + AMP + Diphosphate (R12433, EC 6.3.1.20). Catalysed by lipoate---protein ligase: I6J39_29895.
  Dihydrolipoate <=> Dihydrolipoyl-AMP. ATP + Dihydrolipoate <=> Dihydrolipoyl-AMP + Diphosphate (R12434). Catalysed by lipoate---protein ligase: I6J39_29895.
  (2R)-2-Hydroxy-4-(methylsulfanyl)butanoate <=> (2R)-4-(Dimethylsulfaniumyl)-2-hydroxybutanoate. S-Adenosyl-L-methionine + (2R)-2-Hydroxy-4-(methylsulfanyl)butanoate <=> S-Adenosyl-L-homocysteine + (2R)-4-(Dimethylsulfaniumyl)-2-hydroxybutanoate (R12666, EC 2.1.1.373). Catalysed by 2-hydroxy-4-(methylsulfanyl)butanoate S-methyltransferase: I6J39_29690.
  Daidzin <=> Daidzein. Daidzin + H2O <=> Daidzein + beta-D-Glucose (R13051, EC 3.2.1.21). Catalysed by beta-glucosidase: I6J39_20100, I6J39_25830; beta-glucosidase: I6J39_11315, I6J39_14815, I6J39_28710.
  Acyl-[acyl-carrier protein] + Malonyl-[acyl-carrier protein] <=> 3-Oxoacyl-[acyl-carrier protein] + CO2 + Acyl-carrier protein (R02768, EC 2.3.1.179). Catalysed by 3-oxoacyl-[acyl-carrier-protein] synthase II: I6J39_01575, fabF, I6J39_30055, I6J39_30615, I6J39_30625, I6J39_30640, I6J39_30645.

Other genes on the map
  I6J39_13205: fatty acid desaturase [K00507; EC 1.14.19.1]
  atpB (I6J39_24885): F-type H+-transporting ATPase subunit a [K02108]
  atpE (I6J39_24890): F-type H+-transporting ATPase subunit c [K02110]
  I6J39_24905: F0F1 ATP synthase subunit alpha [K02111; EC 7.1.2.2, 7.2.2.1]
  atpD (I6J39_24915): F0F1 ATP synthase subunit beta [K02112; EC 7.1.2.2, 7.2.2.1]
  I6J39_24910: F0F1 ATP synthase subunit gamma [K02115]
  ctaD (I6J39_07860): cytochrome c oxidase subunit I [K02274; EC 7.1.1.9]
  ctaD (I6J39_33355): cytochrome c oxidase subunit I [K02274; EC 7.1.1.9]
  coxB (I6J39_07865): cytochrome c oxidase subunit II [K02275; EC 7.1.1.9]
  I6J39_07840: heme-copper oxidase subunit III [K02276; EC 7.1.1.9]
  nagB (I6J39_24310): glucosamine-6-phosphate deaminase [K02564; EC 3.5.99.6]
  I6J39_07545: cell division protein [K03587; EC 3.4.16.4]
  I6J39_03125: NAD(P)/FAD-dependent oxidoreductase [K03885; EC 1.6.5.9]
  I6J39_12880: NAD(P)/FAD-dependent oxidoreductase [K03885; EC 1.6.5.9]
  I6J39_17690: FAD-dependent oxidoreductase [K03885; EC 1.6.5.9]
  I6J39_18490: FAD-dependent oxidoreductase [K03885; EC 1.6.5.9]
  I6J39_33710: FAD-dependent oxidoreductase [K03885; EC 1.6.5.9]
  I6J39_07835: c-type cytochrome [K03889; EC 7.1.1.8]
  I6J39_07830: Rieske (2Fe-2S) protein [K03890; EC 7.1.1.8]
  I6J39_07825: ubiquinol-cytochrome c reductase cytochrome b subunit [K03891; EC 7.1.1.8]
  I6J39_23290: penicillin-binding protein [K05366; EC 2.4.99.28, 3.4.16.4]
  mrdA (I6J39_10260): penicillin-binding protein 2 [K05515; EC 3.4.16.4]
  I6J39_13790: serine hydrolase [K07258; EC 3.4.16.4]
  I6J39_15930: D-alanyl-D-alanine carboxypeptidase [K07258; EC 3.4.16.4]
  I6J39_16360: D-alanyl-D-alanine carboxypeptidase [K07258; EC 3.4.16.4]
  dacB (I6J39_19515): D-alanyl-D-alanine carboxypeptidase/D-alanyl-D-alanine-endopeptidase [K07259; EC 3.4.16.4, 3.4.21.-]
  I6J39_01210: lysine N(6)-hydroxylase/L-ornithine N(5)-oxygenase family protein [K10531; EC 1.14.13.195, 1.14.13.196]
  I6J39_20575: DoxX family protein [K16937; EC 1.8.5.2]
  I6J39_21975: DoxX family protein [K16937; EC 1.8.5.2]
  I6J39_07855: cytochrome c oxidase subunit 4 [K27109; EC 7.1.1.9]

Modules complete in this genome
  Valine/isoleucine biosynthesis, pyruvate => valine / 2-oxobutanoate => isoleucine (M00019)
  Serine biosynthesis, glycerate-3P => serine (M00020)
  GABA (gamma-Aminobutyrate) shunt (M00027)
  Riboflavin biosynthesis, plants and bacteria, GTP => riboflavin/FMN/FAD (M00125)
  C10-C20 isoprenoid biosynthesis, bacteria (M00364)
  C10-C20 isoprenoid biosynthesis, archaea (M00365)
  Histidine biosynthesis, PRPP => histidine (M00026)
  Ornithine biosynthesis, glutamate => ornithine (M00028)
  De novo purine biosynthesis, PRPP + glutamine => IMP (M00048)
  Adenine ribonucleotide biosynthesis, IMP => ADP,ATP (M00049)
  Guanine ribonucleotide biosynthesis, IMP => GDP,GTP (M00050)
  Pyrimidine ribonucleotide biosynthesis, UMP => UDP/UTP,CDP/CTP (M00052)
  Ectoine biosynthesis, aspartate => ectoine (M00033)
  Deoxyribonucleotide biosynthesis, ADP/GDP/CDP/UDP => dATP/dGTP/dCTP/dUTP (M00053)
  beta-Oxidation, acyl-CoA synthesis (M00086)
  Cysteine biosynthesis, homocysteine + serine => cysteine (M00338)
  NADH:quinone oxidoreductase, prokaryotes (M00144)
  Succinate dehydrogenase, prokaryotes (M00149)
  Citrate cycle, first carbon oxidation, oxaloacetate => 2-oxoglutarate (M00010)
  Citrate cycle, second carbon oxidation, 2-oxoglutarate => oxaloacetate (M00011)
  Glyoxylate cycle (M00012)
  Glycolysis, core module involving three-carbon compounds (M00002)
  Gluconeogenesis, oxaloacetate => fructose-6P (M00003)
  Pentose phosphate pathway (Pentose phosphate cycle) (M00004)
  PRPP biosynthesis, ribose-5P => PRPP (M00005)
  Pentose phosphate pathway, oxidative phase, glucose-6P => ribulose-5P (M00006)
  Glycolysis (Embden-Meyerhof pathway), glucose => pyruvate (M00001)
  NAD biosynthesis, aspartate => quinolinate => NAD (M00115)
  Pentose phosphate pathway, non-oxidative phase, fructose-6P => ribose-5P (M00007)
  Proline biosynthesis, glutamate => proline (M00015)
  Lysine biosynthesis, succinyl-DAP pathway, aspartate => lysine (M00016)
  Methionine biosynthesis, aspartate => homoserine => methionine (M00017)
  Threonine biosynthesis, aspartate => homoserine => threonine (M00018)
  Coenzyme A biosynthesis, pantothenate => CoA (M00120)
  Heme biosynthesis, plants and bacteria, glutamate => heme (M00121)
  Cobalamin biosynthesis, cobyrinate a,c-diamide => cobalamin (M00122)
  Biotin biosynthesis, pimeloyl-ACP/CoA => biotin (M00123)
  C5 isoprenoid biosynthesis, non-mevalonate pathway (M00096)
  Lycopene biosynthesis, geranylgeranyl-PP => lycopene (M00097)
  Propanoyl-CoA metabolism, propanoyl-CoA => succinyl-CoA (M00741)
  Assimilatory sulfate reduction, sulfate => H2S (M00176)
  Purine degradation, xanthine => urea (M00546)
  Cytochrome bc1 complex respiratory unit (M00151)
  Cytochrome c oxidase, prokaryotes (M00155)
  UDP-Glc biosynthesis, Glc => UDP-Glc (M00549)
  Glycine cleavage system (M00621)
  Galactose degradation, Leloir pathway, galactose => alpha-D-glucose-1P (M00632)
  UDP-Gal biosynthesis, Gal => UDP-Gal (M00554)
  Isoleucine biosynthesis, threonine => 2-oxobutanoate => isoleucine (M00570)
  F-type ATPase, prokaryotes and chloroplasts (M00157)
  Phosphate acetyltransferase-acetate kinase pathway, acetyl-CoA => acetate (M00579)
  Leucine biosynthesis, 2-oxoisovalerate => 2-oxoisocaproate (M00432)
  Fatty acid biosynthesis, elongation (M00083)
  CAM (Crassulacean acid metabolism), dark (M00168)
  Pyruvate oxidation, pyruvate => acetyl-CoA (M00307)
  beta-Oxidation (M00087)
  Phosphatidylethanolamine (PE) biosynthesis, PA => PS => PE (M00093)
  Arginine biosynthesis, ornithine => arginine (M00844)
  Siroheme biosynthesis, glutamyl-tRNA => siroheme (M00846)
  dTDP-D-forosamine biosynthesis (M00802)
  Pyrimidine deoxyribonucleotide biosynthesis, UDP => dTTP (M00938)
  Proline degradation, proline => glutamate (M00970)
  Proline metabolism (M00972)
  Guanine ribonucleotide degradation, GMP => Urate (M00959)
  Heme biosynthesis, bacteria, glutamyl-tRNA => coproporphyrin III => heme (M00926)
  UDP-GlcNAc biosynthesis, prokaryotes, Fru-6P => UDP-GlcNAc (M00909)
  Adenine ribonucleotide degradation, AMP => Urate (M00958)
  Pyridoxal phosphate biosynthesis, R5P + glyceraldehyde-3P + glutamine => pyridoxal-P (M00916)
  Menaquinone biosynthesis, futalosine pathway (M00930)
  UDP-MurNAc biosynthesis, Fru-6P => UDP-MurNAc (M00995)
  GDP-L-Fuc biosynthesis, GDP-Man => GDP-L-Fuc (M01016)
  Ornithine-ammonia cycle (M00978)
  GDP-D-Rha4N biosynthesis, Fru-6P => GDP-D-Rha4N (M01006)
  Methylcitrate cycle (M00982)
  GDP-Man biosynthesis, Fru-6P => GDP-Man (M01000)

Related pathways
  Glycolysis / Gluconeogenesis; Citrate cycle (TCA cycle); Pentose phosphate pathway; Pentose and glucuronate interconversions; Fructose and mannose metabolism; Galactose metabolism; Ascorbate and aldarate metabolism; Fatty acid biosynthesis; Fatty acid degradation; Mycolic acid biosynthesis; Ubiquinone and other terpenoid-quinone biosynthesis; Oxidative phosphorylation; Arginine biosynthesis; Purine metabolism; Pyrimidine metabolism; Alanine, aspartate and glutamate metabolism; Glycine, serine and threonine metabolism; Monobactam biosynthesis; Cysteine and methionine metabolism; Valine, leucine and isoleucine degradation; Valine, leucine and isoleucine biosynthesis; Lysine biosynthesis; Lysine degradation; Penicillin and cephalosporin biosynthesis; Arginine and proline metabolism; Carbapenem biosynthesis; Prodigiosin biosynthesis; Histidine metabolism; Tyrosine metabolism; Phenylalanine metabolism; Benzoate degradation; Tryptophan metabolism; Phenylalanine, tyrosine and tryptophan biosynthesis; Novobiocin biosynthesis; Phenazine biosynthesis; beta-Alanine metabolism; Taurine and hypotaurine metabolism; Phosphonate and phosphinate metabolism; Selenocompound metabolism; Cyanoamino acid metabolism; D-Amino acid metabolism; Glutathione metabolism; Starch and sucrose metabolism; Other glycan degradation; Other types of O-glycan biosynthesis; Mannose type O-glycan biosynthesis; Amino sugar and nucleotide sugar metabolism; Streptomycin biosynthesis; Polyketide sugar unit biosynthesis; O-Antigen nucleotide sugar biosynthesis; O-Antigen repeat unit biosynthesis; Exopolysaccharide biosynthesis; Peptidoglycan biosynthesis; Teichoic acid biosynthesis; Glycerolipid metabolism; Inositol phosphate metabolism; Glycerophospholipid metabolism; Arabinogalactan biosynthesis - Mycobacterium; alpha-Linolenic acid metabolism; Sphingolipid metabolism; Pyruvate metabolism; Dioxin degradation; Xylene degradation; Chloroalkane and chloroalkene degradation; Naphthalene degradation; Aminobenzoate degradation; Glyoxylate and dicarboxylate metabolism; Nitrotoluene degradation; Propanoate metabolism; Styrene degradation; Butanoate metabolism; C5-Branched dibasic acid metabolism; One carbon pool by folate; Methane metabolism; Carbon fixation by Calvin cycle; Other carbon fixation pathways; Thiamine metabolism; Riboflavin metabolism; Vitamin B6 metabolism; Nicotinate and nicotinamide metabolism; Pantothenate and CoA biosynthesis; Biotin metabolism; Lipoic acid metabolism; Folate biosynthesis; Porphyrin metabolism; Terpenoid backbone biosynthesis; Carotenoid biosynthesis; Pinene, camphor and geraniol degradation; Sesquiterpenoid and triterpenoid biosynthesis; Nitrogen metabolism; Sulfur metabolism; Caprolactam degradation; Degradation of flavonoids; Steroid degradation; Biosynthesis of various antibiotics; Biosynthesis of various plant secondary metabolites; Biosynthesis of unsaturated fatty acids; Biosynthesis of ansamycins; Biosynthesis of siderophore group nonribosomal peptides; Biosynthesis of vancomycin group antibiotics; Biosynthesis of type II polyketide backbone; Biosynthesis of enediyne antibiotics
